AGORA2 Helicobacter pylori Aklavik117: Aminosugar metabolism
Organism: Helicobacter pylori Aklavik117
8 reactions and 10 genes.
Reactions are grouped by the subsystem they have in other AGORA2 strains.

- N-acetyl-D-glucosamine 6-phosphate(2-) <=> N-Acetyl-D-glucosamine 1-phosphate in the cytoplasm. Phosphoacetylglucosamine Mutase (EC 5.4.2.3), encoded by WP_015086150.1 or HPAKL117_RS05565. MetaNetX MNXR95250.
- N-Acetyl-D-glucosamine 1-phosphate + H+ + UTP => Diphosphate + UDP-N-acetyl-alpha-D-glucosamine(2-) in the cytoplasm. UDP-N-Acetylglucosamine Diphosphorylase (EC 2.7.7.23), encoded by 1055531.3.664_5_4.peg. MetaNetX MNXR105033.
- UDP-N-acetyl-alpha-D-glucosamine(2-) <=> UDP-N-acetyl-D-galactosamine(2-) in the cytoplasm. UDP-N-Acetylglucosamine 4-Epimerase (EC 5.1.3.7), encoded by HPAKL117_RS05125. MetaNetX MNXR55978.
- (R)-3-Hydroxytetradecanoyl-[acyl-carrier protein] + UDP-N-acetyl-alpha-D-glucosamine(2-) <=> acyl carrier protein + UDP-3-O-(3-hydroxytetradecanoyl)-N-acetylglucosamine in the cytoplasm. UDP-N-acetylglucosamine acyltransferase (EC 2.3.1.129), encoded by HPAKL117_RS06545 or WP_015086288.1. MetaNetX MNXR38095.
- Phosphoenolpyruvate + UDP-N-acetyl-alpha-D-glucosamine(2-) <=> phosphate + UDP-N-acetyl-3-O-(1-carboxyvinyl)-D-glucosamine in the cytoplasm. UDP-N-acetylglucosamine 1-carboxyvinyltransferase (EC 2.5.1.7), encoded by WP_015085757.1 or HPAKL117_RS03055. MetaNetX MNXR55980.
- N-acetylneuraminate + CTP => CMP-N-acetyl-beta-neuraminate(2-) + Diphosphate in the cytoplasm. CMP Sialic Acid Synthase (EC 2.7.7.43), encoded by HPAKL117_RS01615. MetaNetX MNXR68555.
- UDP-glucosamine <=> UDP-galactosamine in the cytoplasm. UDPglucosamine 4-epimerase, encoded by HPAKL117_RS05125.
- D-Fructose 6-phosphate + L-glutamine => D-Glucosamine 6-phosphate + L-glutamate in the cytoplasm. Glutamine-Fructose-6-Phosphate Transaminase (EC 2.6.1.16), encoded by 1055531.3.1502.peg. MetaNetX MNXR100107.